AGORA2 Streptococcus mutans TCI 399: genome-scale metabolic model of Streptococcus mutans TCI 399 (version 2.01)
AGORA2 reconstructs the metabolism of human-associated microbes: drafts from KBase/ModelSEED refined with the DEMETER pipeline (Heinken et al. 2023, PMID 36658342).

The model has 1374 reactions, 1325 metabolites and 829 genes. Metabolites by compartment: cytosol 1171, extracellular space 154.

Subsystems (reactions, genes):
- Exchange/demand reaction: 166, 117
- Transport, extracellular: 146, 94
- Glycerophospholipid metabolism: 129, 38
- Fatty acid synthesis: 108, 6
- Cell wall biosynthesis: 60, 34
- Nucleotide interconversion: 48, 46
- Glycolysis/gluconeogenesis: 32, 53
- Folate metabolism: 27, 27
- Xenobiotics metabolism: 27, 17
- Valine, leucine, and isoleucine metabolism: 25, 22
- Methionine and cysteine metabolism: 25, 26
- Arginine and proline metabolism: 23, 28
- Pyrimidine synthesis: 23, 31
- Starch and sucrose metabolism: 20, 15
- Ubiquinone and other terpenoid-quinone biosynthesis: 18, 0
- Peptide metabolism: 18, 3
- Purine catabolism: 17, 19
- Pyruvate metabolism: 17, 29
- Tryptophan metabolism: 15, 14
- Flavonoid, isoflavonoid, and polyphenol metabolism: 15, 13
- Histidine metabolism: 15, 24
- Aminosugar metabolism: 14, 23
- Glycine, serine, alanine, and threonine metabolism: 14, 25
- Pyrimidine catabolism: 14, 14
- Pentose phosphate pathway: 14, 19
- Fructose and mannose metabolism: 14, 22
- NAD metabolism: 14, 15
- Citric acid cycle: 13, 14
- Vitamin B12 metabolism: 12, 2
- Reactions with no subsystem: 12, 14
- Phenylalanine metabolism: 12, 22
- CoA synthesis: 11, 13
- Plant polysaccharide degradation: 11, 5
- Fatty acid oxidation: 11, 10
- Lysine metabolism: 11, 11
- Purine synthesis: 11, 17
- Galactose metabolism: 10, 18
- Propanoate metabolism: 9, 16
- Pentose and glucuronate interconversions: 8, 13
- Alanine and aspartate metabolism: 8, 13
- Vitamin B6 metabolism: 7, 8
- Urea cycle: 7, 8
- Sulfur metabolism: 7, 12
- Heme synthesis: 7, 2
- Squalene and cholesterol synthesis: 7, 16
- Terpenoid backbone biosynthesis: 6, 3
- Vitamin B2 metabolism: 6, 14
- Glutamate metabolism: 6, 11
- Miscellaneous: 6, 10
- Inositol phosphate metabolism: 6, 6
- Tyrosine metabolism: 5, 14
- Beta-alanine metabolism: 5, 9
- Butanoate metabolism: 5, 9
- Glutathione metabolism: 5, 8
- O-glycan degradation: 5, 2
- Thiamine metabolism: 5, 10
- Nucleotide salvage pathway: 4, 8
- N-glycan degradation: 4, 2
- Drug metabolism: 4, 2
- Nucleotide sugar metabolism: 4, 9
- Cholesterol metabolism: 4, 3
- Lipopolysaccharide biosynthesis: 4, 6
- Vitamin A metabolism: 4, 5
- Unassigned: 4, 9
- Sphingolipid metabolism: 3, 1
- Tetrahydrobiopterin metabolism: 3, 3
- Glyoxylate and dicarboxylate metabolism: 3, 5
- Benzoate degradation: 2, 4
- Zeatin biosynthesis: 2, 2
- Aminobenzoate degradation: 2, 2
- Biotin metabolism: 2, 5
- Ascorbate and aldarate metabolism: 2, 3
- Atrazine degradation: 2, 2
- C5-branched dibasic acid metabolism: 2, 3
- Methane metabolism: 2, 2
- Bile acid metabolism: 2, 3
- tRNA Charging: 2, 1
- Histone phosphorylation: 2, 6
- Limonene and pinene degradation: 2, 2
- ROS detoxification: 2, 3
- Taurine and hypotaurine metabolism: 2, 2
- Steroid metabolism: 1, 1
- Toluene degradation: 1, 1
- Geraniol degradation: 1, 2
- Biosynthesis of siderophore group nonribosomal peptides: 1, 2
- Primary amine metabolism: 1, 2
- Cyanoamino acid metabolism: 1, 2
- Oxidative phosphorylation: 1, 2
- Lipoate metabolism: 1, 1
- Carbon fixation in photosynthetic organisms: 1, 1
- Selenoamino acid metabolism: 1, 2
- Others: 1, 4
- CoA catabolism: 1, 1
- Bile acid synthesis: 1, 2